One subsystem of 2702.104 (emmamglass/Gardnerella_Pangenome), a genome-scale metabolic model of Gardnerella vaginalis: 8 reactions and 6 genes.
The model file names no subsystems; reactions are grouped by the subsystem or pathway that their identifiers have in BiGG, VMH, KEGG or MetaCyc, so a group may be only a fragment of its pathway.
Gene identifiers with a prefix, such as gvg:HMPREF0421_20896, appear to be sequence matches in KEGG and can belong to other species.

1. Acetolactate Synthase, EC 2.2.1.6
   2 Pyruvate + H+ => ALCTT + CO2  (cytosol)
   Genes: gvg:HMPREF0421_20896

2. (R)-Pantoate:NADP+ 2-oxidoreductase, EC 1.1.1.169
   Pantoate + NADP <=> 2-Dehydropantoate + NADPH + H+  (cytosol)
   Genes: gvh:HMPREF9231_0081

3. ATP:pantothenate 4'-phosphotransferase, EC 2.7.1.33, 2.7.1.34
   Pantetheine + ATP <=> Phosphopantetheine + ADP + H+  (cytosol)
   Genes: gvg:HMPREF0421_20922

4. Pantetheine-Phosphate Adenylyltransferase, EC 2.7.7.3
   Phosphopantetheine + ATP => Dephospho-CoA + PPi  (cytosol)
   Genes: gvh:HMPREF9231_0402

5. Dephospho-Coa Kinase, EC 2.7.1.24
   ATP + Dephospho-CoA => ADP + CoA + H+  (cytosol)
   Genes: gvh:HMPREF9231_0594

6. ATP:pantothenate 4'-phosphotransferase, EC 2.7.1.33
   PAN + ATP <=> 4-phosphopantothenate + ADP + H+  (cytosol)
   Genes: gvg:HMPREF0421_20922

7. ATP:pantothenate 4'-phosphotransferase, EC 2.7.1.33
   N-Pantothenoylcysteine + ATP <=> (R)-4'-Phosphopantothenoyl-L-cysteine + ADP + H+  (cytosol)
   Genes: gvg:HMPREF0421_20922

8. CoA:apo-[acyl-carrier-protein] pantetheinephosphotransferase, EC 2.7.8.-, 2.7.8.7
   apo-ACP + CoA <=> ACP + Adenosine 3-5-bisphosphate  (cytosol)
   Genes: gvh:HMPREF9231_0309

Genes: gvh:HMPREF9231_0402, gvg:HMPREF0421_20896, gvh:HMPREF9231_0081, gvg:HMPREF0421_20922, gvh:HMPREF9231_0309, gvh:HMPREF9231_0594

Subsystem: Pantothenate and CoA biosynthesis